46506.2062 (emmamglass/PATHGENN): Pentose and glucuronate interconversions
Organism: Bacteroides stercoris
13 reactions and 16 genes.
The model file names no subsystems; reactions are grouped by the subsystem or pathway that their identifiers have in BiGG, VMH, KEGG or MetaCyc, so a group may be only a fragment of its pathway.
Identifiers like bhl:Bache_0605 are KEGG genes, often of other species, which seem to stand in for this genome's matching genes.

reaction | equation | compartment | EC | gene rule | PMID
D-mannonate hydro-lyase | D-Mannonate => 2-keto-3-deoxygluconate + H2O | cytosol | 4.2.1.8 | bhl:Bache_0605 or bis:DXK01_010350 | -
2-Dehydro-3-deoxy-D-gluconate:NAD+ 5-oxidoreductase | NAD + 2-keto-3-deoxygluconate <=> 2,5-Diketo-3-deoxy-D-gluconate + NADH + H+ | cytosol | 1.1.1.125, 1.1.1.127 | psac:PSM36_3419 or cate:C2869_03890 or bcel:BcellWH2_04177 | -
5-Dehydro-4-deoxy-D-glucuronate ketol-isomerase | 5-Dehydro-4-deoxy-D-glucuronate <=> 2,5-Diketo-3-deoxy-D-gluconate | cytosol | 5.3.1.17 | bun:Bun01g_15840 or bis:DXK01_005390 | -
L-ribulose-5-phosphate 4-epimerase | L-ribulose-5-phosphate <=> D-Xylulose5-phosphate | cytosol | 5.1.3.4 | myr:MYRA21_3191 | -
Xylulokinase | D-Lyxulose + ATP <=> ADP + H+ + D-Xylulose5-phosphate | cytosol | 2.7.1.17 | bun:Bun01g_27380 | -
D-glucuronate aldose-ketose-isomerase | beta-D-Glucuronic acid <=> D-Fructuronate | cytosol | 5.3.1.12 | bhf:C3V43_03465 | -
D-Galacturonate aldose-ketose-isomerase | galacturonate <=> D-Tagaturonate | cytosol | 5.3.1.12 | bhf:C3V43_03465 | -
D-Altronate:NAD+ 3-oxidoreductase | NAD + D-Altronate <=> NADH + H+ + D-Tagaturonate | cytosol | 1.1.1.58 | bun:Bun01g_27730 | -
D-Altronate Hydro-Lyase (2-Dehydro-3-Deoxy-D-Gluconate-Forming) | D-Altronate => H2O + 2-keto-3-deoxygluconate | cytosol | 4.2.1.7 | bcel:BcellWH2_05210 | -
Atp:L-Xylulose 1-Phosphotransferase | L-Lyxulose + ATP <=> ADP + H+ + L-Xylulose 1-phosphate | cytosol | 2.7.1.5 | bun:Bun01g_02970 | -
L-Xylulose 1-Phosphate Glycolaldehyde-Lyase (Glycerone-Phosphate-Forming) | L-Xylulose 1-phosphate <=> Glycerone-phosphate + Glycolaldehyde | cytosol | 4.1.2.19 | bcel:BcellWH2_02084 | -
CTP:D-ribitol-5-phosphate cytidylyltransferase | Ribitol 5-phosphate + CTP <=> CDP-ribitol + PPi | cytosol | 2.7.7.40 | bis:DXK01_000925 | -
D-xylose aldose-ketose-isomerase | alpha-D-Xylose <=> D-Lyxulose | cytosol | 5.3.1.5 | bun:Bun01g_27390 | -

Genes: bhl:Bache_0605, bis:DXK01_010350, bcel:BcellWH2_02084, myr:MYRA21_3191, psac:PSM36_3419, cate:C2869_03890, bcel:BcellWH2_04177, bhf:C3V43_03465, bcel:BcellWH2_05210, bun:Bun01g_27730, bun:Bun01g_27380, bun:Bun01g_02970, bun:Bun01g_15840, bis:DXK01_005390, bis:DXK01_000925, bun:Bun01g_27390